One subsystem of AGORA 1.03 Lactobacillus fermentum ATCC 14931, a genome-scale metabolic model of Lactobacillus fermentum ATCC 14931: 11 reactions and 13 genes.

- N6-(1,2-Dicarboxyethyl)-AMP ⇌ AMP + Fumarate in the cytosol. adenylsuccinate lyase (EC 4.3.2.2), encoded by 525325.3.peg.610.
- (S)-2-[5-Amino-1-(5-phospho-D-ribosyl)imidazole-4-carboxamido]succinate ⇌ 5-Amino-1-(5-Phospho-D-ribosyl)imidazole-4-carboxamide + Fumarate in the cytosol. adenylosuccinate lyase (EC 4.3.2.2), encoded by 525325.3.peg.610.
- 10-Formyltetrahydrofolate + 5-Amino-1-(5-Phospho-D-ribosyl)imidazole-4-carboxamide ⇌ 5-Formamido-1-(5-phospho-D-ribosyl)imidazole-4-carboxamide + 5,6,7,8-Tetrahydrofolate in the cytosol. Phosphoribosylaminoimidazolecarboxamide Formyltransferase (EC 2.1.2.3), encoded by 525325.3.peg.623.
- Water + IMP ⇌ 5-Formamido-1-(5-phospho-D-ribosyl)imidazole-4-carboxamide in the cytosol. IMP Cyclohydrolase (EC 2.1.2.3, 3.5.4.10), encoded by 525325.3.peg.623.
- L-glutamine + Water + 5-Phospho-alpha-D-ribose 1-diphosphate → L-glutamate(1-) + Diphosphate + 5-Phospho-beta-D-ribosylamine in the cytosol. Glutamine Phosphoribosyldiphosphate Amidotransferase (EC 2.4.2.14), encoded by 525325.3.peg.620.
- ATP + Glycine + 5-Phospho-beta-D-ribosylamine → ADP + N1-(5-Phospho-D-ribosyl)glycinamide + proton + hydrogenphosphate in the cytosol. phosphoribosylglycinamide synthetase, encoded by 525325.3.peg.624.
- 10-Formyltetrahydrofolate + N1-(5-Phospho-D-ribosyl)glycinamide → N2-Formyl-N1-(5-phospho-D-ribosyl)glycinamide + proton + 5,6,7,8-Tetrahydrofolate in the cytosol. phosphoribosylglycinamide formyltransferase, irreversible, encoded by 525325.3.peg.622.
- ATP + N2-Formyl-N1-(5-phospho-D-ribosyl)glycinamide + L-glutamine + Water → ADP + 2-(Formamido)-N1-(5-phospho-D-ribosyl)acetamidine + L-glutamate(1-) + proton + hydrogenphosphate in the cytosol. Phosphoribosylformylglycinamidine Synthase (EC 6.3.5.3), encoded by (525325.3.peg.617 and 525325.3.peg.618) or 525325.3.peg.619.
- ATP + 2-(Formamido)-N1-(5-phospho-D-ribosyl)acetamidine → ADP + 5-amino-1-(5-phospho-D-ribosyl)imidazole + 2 proton + hydrogenphosphate in the cytosol. phosphoribosylaminoimidazole synthase (EC 6.3.3.1), encoded by 525325.3.peg.621.
- 5-amino-1-(5-phospho-D-ribosyl)imidazole + ATP + Bicarbonate → 5-amino-1-(5-phospho-D-ribosyl)imidazole-4-carboxylate + ADP + proton + hydrogenphosphate in the cytosol. Phosphoribosylaminoimidazole carboxylase, encoded by (525325.3.peg.155 or 525325.3.peg.609) and 525325.3.peg.608.
- 5-amino-1-(5-phospho-D-ribosyl)imidazole-4-carboxylate + L-aspartate(1-) + ATP → (S)-2-[5-Amino-1-(5-phospho-D-ribosyl)imidazole-4-carboxamido]succinate + ADP + proton + hydrogenphosphate in the cytosol. phosphoribosylaminoimidazolesuccinocarboxamide synthase (EC 6.3.2.6), encoded by 525325.3.peg.616.

Subsystem: Purine synthesis